Fatty Acid Metabolism in an organism or community that the file does not name
Subsystem of MR1_base (Unsaif/metabolic_modelling_advancements), a genome-scale metabolic model of an organism or community that the file does not name. It holds 8 reactions and 5 genes.
The model file names no subsystems; reactions are grouped by the subsystem or pathway that their identifiers have in BiGG, VMH, KEGG or MetaCyc, so a group may be only a fragment of its pathway.

- H+ + NADPH + O2 + Palmitoyl-CoA (n-C16:0CoA) → 2 H2O + Hexadecenoyl-CoA (n-C16:1CoA) + NADP+ in the cytosol. Palmitoyl CoA desaturase  n C160CoA   n C161CoA (EC 1.14.19.1), encoded by NP_715839.1.
- H+ + NADPH + O2 + Stearoyl-CoA (n-C18:0CoA) → 2 H2O + NADP+ + Octadecenoyl-CoA (n-C18:1CoA) in the cytosol. Stearoyl CoA desaturase  n C180CoA   n C181CoA (EC 1.14.19.1), encoded by NP_715839.1.
- ATP + 7 CoA + 6 FAD + 6 H2O + 6 NAD+ + Tetradecanoate (n-C14:0) → 7 Acetyl-CoA + AMP + 6 FADH2 + 6 H+ + 6 NADH + Diphosphate in the cytosol. Fatty acid oxidation (tetradecanoate), encoded by NP_715662.1 and NP_715663.1 and NP_718122.1 and NP_718167.1.
- Decanoate (n-C10:0) + 3 H+ + Malonyl-CoA + 2 NADPH → CO2 + CoA + Dodecanoate (n-C12:0) + H2O + 2 NADP+ in the cytosol. Fatty acid synthase  n C120 (EC 2.3.1.85), no gene assigned.
- H2O + Phosphatidylethanolamine (dihexadecanoyl, n-C16:0) → 2-Acyl-sn-glycero-3-phosphoethanolamine (n-C16:0) + H+ + Hexadecanoate (n-C16:0) in the cytosol. PLIPA1E160 (EC 3.1.1.32), no gene assigned.
- ATP + 8 CoA + 7 FAD + 7 H2O + Hexadecanoate (n-C16:0) + 7 NAD+ → 8 Acetyl-CoA + AMP + 7 FADH2 + 7 H+ + 7 NADH + Diphosphate in the cytosol. Fatty acid oxidation (n-C16:0), encoded by NP_715662.1 and NP_715663.1 and NP_718122.1 and NP_718167.1.
- H2O + Phosphatidylethanolamine (dioctadecanoyl, n-C18:0) → 2-Acyl-sn-glycero-3-phosphoethanolamine (n-C18:0) + H+ + Octadecanoate (n-C18:0) in the cytosol. PLIPA1E180 (EC 3.1.1.32), no gene assigned.
- ATP + 9 CoA + 8 FAD + 8 H2O + 8 NAD+ + Octadecanoate (n-C18:0) → 9 Acetyl-CoA + AMP + 8 FADH2 + 8 H+ + 8 NADH + Diphosphate in the cytosol. Fatty acid oxidation (octadecanoate), encoded by NP_715662.1 and NP_715663.1 and NP_718122.1 and NP_718167.1.

Genes: NP_715839.1, NP_715662.1, NP_715663.1, NP_718122.1, NP_718167.1